Tetrahydrobiopterin metabolism in Acinetobacter baumannii AB 2007 16 25 01 7
Subsystem of AGORA2 Acinetobacter baumannii AB 2007 16 25 01 7, a genome-scale metabolic model of Acinetobacter baumannii AB 2007 16 25 01 7, version 2.01. It holds 3 reactions and 3 genes.

reaction | equation | compartment | EC | gene rule | PMID
6, 7-Dihydropteridine Reductase | 6,7-dihydrobiopterin + H+ + NADH -> NAD+ + 5,6,7,8-tetrahydrobiopterin | cytosol | 1.5.1.34 | B749_RS0103005 or B749_RS0117890 | -
GTP Cyclohydrolase I | GTP + H2O -> 7,8-dihydroneopterin 3-triphosphate(4-) + Formate + H+ | cytosol | 3.5.4.16 | 1221253.3.2330_1.peg | -
NADPH:6, 7-Dihydropteridine Oxidoreductase Ec:1.5.1.34 | 6,7-dihydrobiopterin + H+ + NADPH -> NADP+ + 5,6,7,8-tetrahydrobiopterin | cytosol | - | B749_RS0103005 or B749_RS0117890 | -

Genes: B749_RS0103005, B749_RS0117890, 1221253.3.2330_1.peg